ecModel_batch (SysBioChalmers/EnzymeConstrained_humanModels): Butanoate metabolism
Organism: Homo sapiens
25 reactions and 14 genes.

1. (No1)
   acetoacetate [cytosol] + ATP [cytosol] + CoA [cytosol] + 6.3371e-05 prot_Q86V21 [extracellular] => acetoacetyl-CoA [cytosol] + AMP [cytosol] + PPi [cytosol]
   Genes: AACS

2. (No1)
   acetoacetyl-CoA [cytosol] + CoA [cytosol] + 9.4162e-06 prot_Q9BWD1 [extracellular] => 2 acetyl-CoA [cytosol]
   Genes: ACAT2

3. (reversible) (No1)
   2 acetyl-CoA [cytosol] + 3.0864e-07 prot_Q9BWD1 [extracellular] => acetoacetyl-CoA [cytosol] + CoA [cytosol]
   Genes: ACAT2

4. (arm)
   butyryl-CoA + FAD => pmet_HMR_3163  (mitochondria)
   Genes: ACAD10 or ACADM or ACAD8 or ACAD9 or ACADSB or ACAD11

5. (No1)
   2.8637e-08 prot_Q6JQN1 [extracellular] + pmet_HMR_3163 [mitochondria] => crotonyl-CoA [mitochondria] + FADH2 [mitochondria]
   Genes: ACAD10

6. (reversible), EC 4.2.1.55
   crotonyl-CoA + H2O => (R)-3-hydroxybutanoyl-CoA  (mitochondria)
   Genes: ECHDC2

7. HMR_7709, EC 4.2.1.55
   (R)-3-hydroxybutanoyl-CoA => crotonyl-CoA + H2O  (mitochondria)
   Genes: ECHDC2

8. (No2)
   1.4468e-05 prot_P11310 [extracellular] + pmet_HMR_3163 [mitochondria] => crotonyl-CoA [mitochondria] + FADH2 [mitochondria]
   Genes: ACADM

9. (No3)
   2.8637e-08 prot_Q9UKU7 [extracellular] + pmet_HMR_3163 [mitochondria] => crotonyl-CoA [mitochondria] + FADH2 [mitochondria]
   Genes: ACAD8

10. (No4)
   2.8637e-08 prot_Q9H845 [extracellular] + pmet_HMR_3163 [mitochondria] => crotonyl-CoA [mitochondria] + FADH2 [mitochondria]
   Genes: ACAD9

11. (No5)
   1.3355e-05 prot_P45954 [extracellular] + pmet_HMR_3163 [mitochondria] => crotonyl-CoA [mitochondria] + FADH2 [mitochondria]
   Genes: ACADSB

12. (No6)
   2.8637e-08 prot_Q709F0 [extracellular] + pmet_HMR_3163 [mitochondria] => crotonyl-CoA [mitochondria] + FADH2 [mitochondria]
   Genes: ACAD11

13. (No1)
   acetoacetyl-CoA [peroxisome] + acetyl-CoA [peroxisome] + H2O [peroxisome] + 0.0066613 prot_Q01581 [extracellular] => CoA [peroxisome] + H+ [peroxisome] + HMG-CoA [peroxisome]
   Genes: HMGCS1

14. (arm)
   (R)-3-hydroxybutanoate + NAD+ => pmet_HMR_4461  (mitochondria)
   Genes: BDH1 or BDH2

15. (No1)
   pmet_HMR_4461 [mitochondria] + 2.01e-07 prot_Q02338 [extracellular] => acetoacetate [mitochondria] + H+ [mitochondria] + NADH [mitochondria]
   Genes: BDH1

16. (reversible) (arm)
   acetoacetate + H+ + NADH => pmet_HMR_4461_REV  (mitochondria)
   Genes: BDH1 or BDH2

17. (reversible) (No1)
   3.7538e-07 prot_Q02338 [extracellular] + pmet_HMR_4461_REV [mitochondria] => (R)-3-hydroxybutanoate [mitochondria] + NAD+ [mitochondria]
   Genes: BDH1

18. (reversible) (No2)
   3.7538e-07 prot_Q9BUT1 [extracellular] + pmet_HMR_4461_REV [mitochondria] => (R)-3-hydroxybutanoate [mitochondria] + NAD+ [mitochondria]
   Genes: BDH2

19. (No2)
   2.01e-07 prot_Q9BUT1 [extracellular] + pmet_HMR_4461 [mitochondria] => acetoacetate [mitochondria] + H+ [mitochondria] + NADH [mitochondria]
   Genes: BDH2

20. (arm)
   2-hydroxybutyrate + NAD+ => pmet_HMR_5351  (cytosol)
   Genes: LDHB or UEVLD

21. (No1)
   4.6296e-06 prot_P07195 [extracellular] + pmet_HMR_5351 [cytosol] => 2-oxobutyrate [cytosol] + H+ [cytosol] + NADH [cytosol]
   Genes: LDHB

22. (reversible) (arm)
   2-oxobutyrate + H+ + NADH => pmet_HMR_5351_REV  (cytosol)
   Genes: LDHB or UEVLD

23. (reversible) (No1)
   1.0415e-06 prot_P07195 [extracellular] + pmet_HMR_5351_REV [cytosol] => 2-hydroxybutyrate [cytosol] + NAD+ [cytosol]
   Genes: LDHB

24. (reversible) (No2)
   1.0415e-06 prot_Q8IX04 [extracellular] + pmet_HMR_5351_REV [cytosol] => 2-hydroxybutyrate [cytosol] + NAD+ [cytosol]
   Genes: UEVLD

25. (No2)
   4.6296e-06 prot_Q8IX04 [extracellular] + pmet_HMR_5351 [cytosol] => 2-oxobutyrate [cytosol] + H+ [cytosol] + NADH [cytosol]
   Genes: UEVLD